One subsystem of KBase model GCF_000422165.1, a genome-scale metabolic model of Lactobacillus helveticus CNRZ32: 14 reactions and 6 genes.
The model file names no subsystems; reactions are grouped by the subsystem or pathway that their identifiers have in BiGG, VMH, KEGG or MetaCyc, so a group may be only a fragment of its pathway.

1. CoA:apo-[acyl-carrier-protein] pantetheinephosphotransferase, EC 2.7.8.-, 2.7.8.7
   CoA + apo-ACP <-> Adenosine 3-5-bisphosphate + ACP  (cytosol)
   Genes: LHE_RS22100

2. acyl carrier protein synthase, mitochondrial
   Adenosine 3-5-bisphosphate + 2 H+ + Phosphopantetheine -> H2O + CoA  (cytosol)

3. (R)-Pantoate:NADP+ 2-oxidoreductase, EC 1.1.1.169
   NADP + Pantoate <-> NADPH + H+ + 2-Dehydropantoate  (cytosol)
   Genes: LHE_RS15110

4. pyruvate:pyruvate acetaldehydetransferase (decarboxylating), EC 2.2.1.6
   2 Pyruvate + H+ -> CO2 + ALCTT  (cytosol)

5. 2,3-Dihydroxy-3-methylbutanoate:NADP+ oxidoreductase (isomerizing), EC 1.1.1.86
   NADPH + H+ + ALCTT -> NADP + 2,3-Dihydroxy-isovalerate  (cytosol)

6. 2,3-Dihydroxy-3-methylbutanoate hydro-lyase, EC 4.2.1.9
   2,3-Dihydroxy-isovalerate -> H2O + 3-Methyl-2-oxobutanoate  (cytosol)

7. 5,10-Methylenetetrahydrofolate:3-methyl-2-oxobutanoate hydroxymethyltransferase, EC 2.1.2.11
   H2O + 3-Methyl-2-oxobutanoate + 5-10-Methylenetetrahydrofolate -> Tetrahydrofolate + 2-Dehydropantoate  (cytosol)

8. Pantothenate amidohydrolase, EC 3.5.1.22
   beta-Alanine + Pantoate -> H2O + PAN  (cytosol)

9. ATP:pantothenate 4'-phosphotransferase, EC 2.7.1.33
   ATP + PAN <-> ADP + H+ + 4-phosphopantothenate  (cytosol)
   Genes: LHE_RS13985

10. (R)-4'-Phosphopantothenate:L-cysteine ligase, EC 6.3.2.5
   CTP + L-Cysteine + 4-phosphopantothenate -> PPi + CMP + 2 H+ + (R)-4'-Phosphopantothenoyl-L-cysteine  (cytosol)
   Genes: LHE_RS16935

11. N-[(R)-4'-Phosphopantothenoyl]-L-cysteine carboxy-lyase, EC 4.1.1.36
   H+ + (R)-4'-Phosphopantothenoyl-L-cysteine -> CO2 + Phosphopantetheine  (cytosol)
   Genes: LHE_RS16935

12. ATP:pantetheine-4'-phosphate adenylyltransferase, EC 2.7.7.3
   ATP + Phosphopantetheine <-> PPi + Dephospho-CoA  (cytosol)
   Genes: LHE_RS16330

13. ATP:dephospho-CoA 3'-phosphotransferase, EC 2.7.1.24
   ATP + Dephospho-CoA -> ADP + CoA + H+  (cytosol)
   Genes: LHE_RS20270

14. (R)-4'-Phosphopantothenate:L-cysteine ligase, EC 6.3.2.5, 6.3.2.51
   ATP + L-Cysteine + 4-phosphopantothenate -> PPi + AMP + 2 H+ + (R)-4'-Phosphopantothenoyl-L-cysteine  (cytosol)
   Genes: LHE_RS16935

Genes: LHE_RS16935, LHE_RS20270, LHE_RS16330, LHE_RS22100, LHE_RS13985, LHE_RS15110

Subsystem: Pantothenate and CoA biosynthesis